10-trans-heptadecenoyl-CoA degradation (reductase-dependent, yeast) in an organism or community that the file does not name
Subsystem of azospira_genomic (mishakula-group/community_sampling), a genome-scale metabolic model of an organism or community that the file does not name. It holds 28 reactions and 3 genes.
The model file names no subsystems; reactions are grouped by the subsystem or pathway that their identifiers have in BiGG, VMH, KEGG or MetaCyc, so a group may be only a fragment of its pathway.

1. 3-cis-Dodecenoyl-CoA delta3-cis-delta2-trans-isomerase, EC 5.3.3.8
   (3Z)-Dodecenoyl-CoA0 [oryzae_c] + 0.01 oryzae_rxn02869_oryzae_c0_oryzae_c upper bound [fraction_reaction] ⇌ H+0 [oryzae_c] + (2E)-Dodecenoyl-CoA0 [oryzae_c] + 0.01 oryzae_rxn02869_oryzae_c0_oryzae_c lower bound [fraction_reaction]
   Genes: oryzae_NC_016616_1_328767_326830
   KEGG R04100; MetaNetX MNXR108657

2. R05506, EC 2.3.1.16
   CoA0 [oryzae_c] + Benzoyl acetyl-CoA0 [oryzae_c] + 0.01 oryzae_rxn03796_oryzae_c0_oryzae_c upper bound [fraction_reaction] ⇌ H+0 [oryzae_c] + Acetyl-CoA0 [oryzae_c] + Benzoyl-CoA0 [oryzae_c] + 0.01 oryzae_rxn03796_oryzae_c0_oryzae_c lower bound [fraction_reaction]
   Genes: oryzae_NC_016616_1_331042_329777
   KEGG R05506; MetaNetX MNXR109642

3. acetyl-CoA:propanoyl-CoA 2-C-acetyltransferase, EC 2.3.1.16
   Acetyl-CoA0 [oryzae_c] + Propionyl-CoA0 [oryzae_c] + 0.01 oryzae_ACACT10m_oryzae_c upper bound [fraction_reaction] ⇌ CoA0 [oryzae_c] + 2-Methylacetoacetyl-CoA0 [oryzae_c] + 0.01 oryzae_ACACT10m_oryzae_c lower bound [fraction_reaction]
   Genes: oryzae_NC_016616_1_331042_329777
   KEGG R00927; MetaNetX MNXR95195

4. Succinyl-CoA:acetyl-CoA C-acyltransferase, EC 2.3.1.16
   CoA0 [oryzae_c] + 3-Oxoadipyl-CoA0 [oryzae_c] + 0.01 oryzae__3OXCOAT_oryzae_c lower bound [fraction_reaction] → Acetyl-CoA0 [oryzae_c] + Succinyl-CoA0 [oryzae_c]
   Genes: oryzae_NC_016616_1_331042_329777
   KEGG R00829; MetaNetX MNXR94967

5. butanoyl-CoA:acetyl-CoA C-butanoyltransferase, EC 2.3.1.16
   Acetyl-CoA0 [oryzae_c] + Butyryl-CoA0 [oryzae_c] + 0.01 oryzae_ACACT2_oryzae_c upper bound [fraction_reaction] ⇌ CoA0 [oryzae_c] + 3-Oxohexanoyl-CoA0 [oryzae_c] + 0.01 oryzae_ACACT2_oryzae_c lower bound [fraction_reaction]
   Genes: oryzae_NC_016616_1_331042_329777
   KEGG R01177; MetaNetX MNXR95196

6. Octanoyl-CoA:acetyl-CoA C-acyltransferase, EC 2.3.1.16
   Acetyl-CoA0 [oryzae_c] + Octanoyl-CoA0 [oryzae_c] + 0.01 oryzae_ACACT4m_oryzae_c upper bound [fraction_reaction] ⇌ CoA0 [oryzae_c] + 3-Oxodecanoyl-CoA0 [oryzae_c] + 0.01 oryzae_ACACT4m_oryzae_c lower bound [fraction_reaction]
   Genes: oryzae_NC_016616_1_331042_329777
   KEGG R03778; MetaNetX MNXR95198

7. myristoyl-CoA:acetylCoA C-myristoyltransferase, EC 2.3.1.16
   Acetyl-CoA0 [oryzae_c] + Myristoyl-CoA0 [oryzae_c] + 0.01 oryzae_ACACT7m_oryzae_c upper bound [fraction_reaction] ⇌ CoA0 [oryzae_c] + 3-Oxopalmitoyl-CoA0 [oryzae_c] + 0.01 oryzae_ACACT7m_oryzae_c lower bound [fraction_reaction]
   Genes: oryzae_NC_016616_1_331042_329777
   KEGG R03991; MetaNetX MNXR95203

8. Decanoyl-CoA:acetyl-CoA C-acyltransferase, EC 2.3.1.16
   Acetyl-CoA0 [oryzae_c] + Decanoyl-CoA0 [oryzae_c] + 0.01 oryzae_ACACT5r_1_oryzae_c upper bound [fraction_reaction] ⇌ CoA0 [oryzae_c] + 3-Oxododecanoyl-CoA0 [oryzae_c] + 0.01 oryzae_ACACT5r_1_oryzae_c lower bound [fraction_reaction]
   Genes: oryzae_NC_016616_1_331042_329777
   KEGG R04742; MetaNetX MNXR95200

9. Hexanoyl-CoA:acetyl-CoA C-acyltransferase, EC 2.3.1.16
   Acetyl-CoA0 [oryzae_c] + Hexanoyl-CoA0 [oryzae_c] + 0.01 oryzae_rxn03248_oryzae_c0_oryzae_c upper bound [fraction_reaction] ⇌ CoA0 [oryzae_c] + 3-Oxooctanoyl-CoA0 [oryzae_c] + 0.01 oryzae_rxn03248_oryzae_c0_oryzae_c lower bound [fraction_reaction]
   Genes: oryzae_NC_016616_1_331042_329777
   KEGG R04747; MetaNetX MNXR109092

10. Acyl-CoA:acetyl-CoA C-acyltransferase, EC 2.3.1.16
   Acetyl-CoA0 [oryzae_c] + Acyl-CoA0 [oryzae_c] + 0.01 oryzae_KATp_oryzae_c upper bound [fraction_reaction] ⇌ CoA0 [oryzae_c] + 3-Oxoacyl-CoA0 [oryzae_c] + 0.01 oryzae_KATp_oryzae_c lower bound [fraction_reaction]
   Genes: oryzae_NC_016616_1_331042_329777
   KEGG R00391; MetaNetX MNXR100928

11. Lauroyl-CoA:acetyl-CoA C-acyltransferase, EC 2.3.1.16
   Acetyl-CoA0 [oryzae_c] + Lauroyl-CoA0 [oryzae_c] + 0.01 oryzae_ACACT6m_oryzae_c upper bound [fraction_reaction] ⇌ CoA0 [oryzae_c] + 3-Oxotetradecanoyl-CoA0 [oryzae_c] + 0.01 oryzae_ACACT6m_oryzae_c lower bound [fraction_reaction]
   Genes: oryzae_NC_016616_1_331042_329777
   KEGG R03858; MetaNetX MNXR95201

12. R07891, EC 2.3.1.16
   Acetyl-CoA0 [oryzae_c] + OPC6-CoA0 [oryzae_c] + 0.01 oryzae_rxn07681_oryzae_c0_oryzae_c upper bound [fraction_reaction] ⇌ CoA0 [oryzae_c] + 3-Oxo-OPC8-CoA0 [oryzae_c] + 0.01 oryzae_rxn07681_oryzae_c0_oryzae_c lower bound [fraction_reaction]
   Genes: oryzae_NC_016616_1_331042_329777
   KEGG R07891; MetaNetX MNXR111474

13. R07895, EC 2.3.1.16
   Acetyl-CoA0 [oryzae_c] + OPC4-CoA0 [oryzae_c] + 0.01 oryzae_rxn07685_oryzae_c0_oryzae_c upper bound [fraction_reaction] ⇌ CoA0 [oryzae_c] + 3-Oxo-OPC6-CoA0 [oryzae_c] + 0.01 oryzae_rxn07685_oryzae_c0_oryzae_c lower bound [fraction_reaction]
   Genes: oryzae_NC_016616_1_331042_329777
   KEGG R07895; MetaNetX MNXR111478

14. R07899, EC 2.3.1.16
   Acetyl-CoA0 [oryzae_c] + (+)-7-Isojasmonic acid CoA0 [oryzae_c] + 0.01 oryzae_rxn07689_oryzae_c0_oryzae_c upper bound [fraction_reaction] ⇌ CoA0 [oryzae_c] + 3-Oxo-OPC4-CoA0 [oryzae_c] + 0.01 oryzae_rxn07689_oryzae_c0_oryzae_c lower bound [fraction_reaction]
   Genes: oryzae_NC_016616_1_331042_329777
   KEGG R07899; MetaNetX MNXR111482

15. R07937, EC 2.3.1.16
   Acetyl-CoA0 [oryzae_c] + (4Z,7Z,10Z,13Z,16Z,19Z)-Docosahexaenoyl-CoA0 [oryzae_c] + 0.01 oryzae_rxn07727_oryzae_c0_oryzae_c upper bound [fraction_reaction] ⇌ CoA0 [oryzae_c] + (6Z,9Z,12Z,15Z,18Z,21Z)-3-Oxotetracosahexa-6,9,12,15,18,21-enoyl-CoA0 [oryzae_c] + 0.01 oryzae_rxn07727_oryzae_c0_oryzae_c lower bound [fraction_reaction]
   Genes: oryzae_NC_016616_1_331042_329777
   KEGG R07937; MetaNetX MNXR111520

16. R07953, EC 2.3.1.16
   Acetyl-CoA0 [oryzae_c] + (4Z,7Z,10Z,13Z,16Z)-Docosapentaenoyl-CoA0 [oryzae_c] + 0.01 oryzae_rxn07743_oryzae_c0_oryzae_c upper bound [fraction_reaction] ⇌ CoA0 [oryzae_c] + (6Z,9Z,12Z,15Z,18Z)-3-Oxotetracosapenta-6,9,12,15,18-enoyl-CoA0 [oryzae_c] + 0.01 oryzae_rxn07743_oryzae_c0_oryzae_c lower bound [fraction_reaction]
   Genes: oryzae_NC_016616_1_331042_329777
   KEGG R07953; MetaNetX MNXR111536

17. 7-methyl-3-oxo-6-octenoyl-CoA:acetyl-CoA C-acyltransferase, EC 2.3.1.16
   CoA0 [oryzae_c] + 7-Methyl-3-oxo-6-octenoyl-CoA0 [oryzae_c] + 0.01 oryzae_rxn07880_oryzae_c0_oryzae_c upper bound [fraction_reaction] ⇌ Acetyl-CoA0 [oryzae_c] + 5-Methylhex-4-enoyl-CoA0 [oryzae_c] + 0.01 oryzae_rxn07880_oryzae_c0_oryzae_c lower bound [fraction_reaction]
   Genes: oryzae_NC_016616_1_331042_329777
   KEGG R08091; MetaNetX MNXR111670

18. 3-methylcrotonyl-CoA:acetyl-CoA C-acyltransferase, EC 2.3.1.16
   CoA0 [oryzae_c] + 5-Methyl-3-oxo-4-hexenoyl-CoA0 [oryzae_c] + 0.01 oryzae_rxn07884_oryzae_c0_oryzae_c upper bound [fraction_reaction] ⇌ H+0 [oryzae_c] + Acetyl-CoA0 [oryzae_c] + Dimethylacryloyl-CoA0 [oryzae_c] + 0.01 oryzae_rxn07884_oryzae_c0_oryzae_c lower bound [fraction_reaction]
   Genes: oryzae_NC_016616_1_331042_329777
   KEGG R08095; MetaNetX MNXR111674

19. acyl-CoA oxidase, EC 1.3.3.6
   H+0 [oryzae_c] + O20 [oryzae_c] + strcoa0 [oryzae_c] + 0.01 oryzae_rxn09475_oryzae_c0_oryzae_c upper bound [fraction_reaction] → H2O20 [oryzae_c] + (2E)-Octadecenoyl-CoA0 [oryzae_c]
   Genes: oryzae_NC_016616_1_3610191_3611357

20. 3-ketoacyl-CoA thiolase, EC 2.3.1.16
   CoA0 [oryzae_c] + 3-Oxostearoyl-CoA0 [oryzae_c] + 0.01 oryzae_rxn08767_oryzae_c0_oryzae_c upper bound [fraction_reaction] → H+0 [oryzae_c] + Acetyl-CoA0 [oryzae_c] + Palmitoyl-CoA0 [oryzae_c]
   Genes: oryzae_NC_016616_1_331042_329777

21. acyl-CoA oxidase, EC 1.3.3.6
   O20 [oryzae_c] + Palmitoyl-CoA0 [oryzae_c] + 0.01 oryzae_rxn09476_oryzae_c0_oryzae_c upper bound [fraction_reaction] → H2O20 [oryzae_c] + (2E)-Hexadecenoyl-CoA0 [oryzae_c]
   Genes: oryzae_NC_016616_1_3610191_3611357

22. cis,cis-3,6-Dodecadienoyl-CoA delta3-cis-delta2-trans-isomerase, EC 5.3.3.8
   cis,cis-3,6-Dodecadienoyl-CoA0 [oryzae_c] + 0.01 oryzae_rxn03254_oryzae_c0_oryzae_c upper bound [fraction_reaction] ⇌ trans,cis-Lauro-2,6-dienoyl-CoA0 [oryzae_c] + 0.01 oryzae_rxn03254_oryzae_c0_oryzae_c lower bound [fraction_reaction]
   Genes: oryzae_NC_016616_1_328767_326830
   KEGG R04756; MetaNetX MNXR109096

23. hexadecenoyl-coa cis-trans isomerization, EC 5.3.3.8
   Hexadecenoyl-CoA0 [oryzae_c] + 0.01 oryzae_rxn08706_oryzae_c0_oryzae_c upper bound [fraction_reaction] → H+0 [oryzae_c] + (2E)-Hexadecenoyl-CoA0 [oryzae_c]
   Genes: oryzae_NC_016616_1_328767_326830

24. Octadecenoyl-coa cis-trans isomerization, EC 5.3.3.8
   Octadecenoyl-CoA0 [oryzae_c] + 0.01 oryzae_rxn09038_oryzae_c0_oryzae_c upper bound [fraction_reaction] → (2E)-Octadecenoyl-CoA0 [oryzae_c]
   Genes: oryzae_NC_016616_1_328767_326830

25. tetradecenoyl-coa cis-trans isomerization, EC 5.3.3.8
   Tetradecenoyl-CoA0 [oryzae_c] + 0.01 oryzae_rxn09288_oryzae_c0_oryzae_c upper bound [fraction_reaction] → H+0 [oryzae_c] + (2E)-Tetradecenoyl-CoA0 [oryzae_c]
   Genes: oryzae_NC_016616_1_328767_326830

26. acyl-CoA oxidase, EC 1.3.3.6
   O20 [oryzae_c] + Myristoyl-CoA0 [oryzae_c] + 0.01 oryzae_rxn09477_oryzae_c0_oryzae_c upper bound [fraction_reaction] → H2O20 [oryzae_c] + (2E)-Tetradecenoyl-CoA0 [oryzae_c]
   Genes: oryzae_NC_016616_1_3610191_3611357

27. acyl-CoA oxidase, EC 1.3.3.6
   O20 [oryzae_c] + Lauroyl-CoA0 [oryzae_c] + 0.01 oryzae_rxn09478_oryzae_c0_oryzae_c upper bound [fraction_reaction] → H2O20 [oryzae_c] + (2E)-Dodecenoyl-CoA0 [oryzae_c]
   Genes: oryzae_NC_016616_1_3610191_3611357

28. acyl-CoA oxidase, EC 1.3.3.6
   O20 [oryzae_c] + Decanoyl-CoA0 [oryzae_c] + 0.01 oryzae_rxn09479_oryzae_c0_oryzae_c upper bound [fraction_reaction] → H2O20 [oryzae_c] + (2E)-Decenoyl-CoA0 [oryzae_c]
   Genes: oryzae_NC_016616_1_3610191_3611357

Genes: oryzae_NC_016616_1_331042_329777, oryzae_NC_016616_1_328767_326830, oryzae_NC_016616_1_3610191_3611357